Path2Models BMID000000142243: Starch and sucrose metabolism
Organism: Desulfitobacterium dichloroeliminans (strain LMG P-21439 / DCA1)
12 reactions and 13 genes.
The model assigns no subsystems; reactions are grouped by the KEGG pathway of their KEGG reaction, so a group may be only a fragment of its pathway. Arrows are two-way because the pipeline did not curate directions.

1. alpha-D-Glucose 6-phosphate ketol-isomerase (MNXR35757_i), EC 5.3.1.9
   beta-D-fructofuranose 6-phosphate(2-) <=> alpha-D-glucose 6-phosphate(2-)  (intracellular)
   Genes: Desdi_2208
   KEGG R02740

2. alpha-D-Glucose 1-phosphate 1,6-phosphomutase (MNXR34277_i), EC 5.4.2.10, 5.4.2.2, 5.4.2.5, 5.4.2.6, 5.4.2.8
   alpha-D-glucose 6-phosphate(2-) <=> alpha-D-glucose 1-phosphate(2-)  (intracellular)
   Genes: Desdi_1936
   KEGG R00959

3. UTP:alpha-D-glucose-1-phosphate uridylyltransferase (MNXR37123_i), EC 2.7.7.9
   H(+) + diphosphate(3-) + UDP-D-glucose(2-) <=> H(+) + UTP (3-) + alpha-D-glucose 1-phosphate(2-)  (intracellular)
   Genes: Desdi_3244
   KEGG R00289

4. ATP:alpha-D-glucose-1-phosphate adenylyltransferase (MNXR33815_i), EC 2.7.7.27
   H(+) + ATP + alpha-D-glucose 1-phosphate(2-) <=> diphosphate(3-) + ADP-D-glucose  (intracellular)
   Genes: Desdi_2211 or Desdi_2212
   KEGG R00948

5. ADP-glucose:1,4-alpha-D-glucan 4-alpha-D-glucosyltransferase (MNXR59368_i), EC 2.4.1.21
   linear maltodextrin + ADP <=> ADP-D-glucose + linear maltodextrin  (intracellular)
   Genes: Desdi_2210
   KEGG R02421, R06049

6. 1,4-alpha-D-Glucan:1,4-alpha-D-glucan 6-alpha-D-(1,4-alpha-D-glucano)-transferase (MNXR59322_i), EC 2.4.1.18
   linear maltodextrin <=> starch  (intracellular)
   Genes: Desdi_2214
   KEGG R02110, R06186

7. 1,4-alpha-D-Glucan:orthophosphate alpha-D-glucosyltransferase (MNXR59323_i), EC 2.4.1.1
   linear maltodextrin + alpha-D-glucose 1-phosphate(2-) <=> starch + phosphate  (intracellular)
   Genes: Desdi_2213
   KEGG R02111, R06185

8. 1,4-alpha-D-Glucan:1,4-alpha-D-glucan 4-alpha-D-glycosyltransferase (MNXR59801_i), EC 2.4.1.25
   maltose <=> D-glucopyranose + linear maltodextrin  (intracellular)
   Genes: Desdi_2209
   KEGG R05196, R06069

9. ATP:alpha-D-glucose 6-phosphotransferase (MNXR14890_i), EC 2.7.1.1, 2.7.1.2
   H(+) + alpha-D-glucose 6-phosphate(2-) + ADP <=> ATP + alpha-D-glucose  (intracellular)
   Genes: Desdi_2207
   KEGG R01786

10. maltose glucohydrolase (MNXR14508_i), EC 3.2.1.20
   maltose + H2O <=> 2 alpha-D-glucose  (intracellular)
   Genes: Desdi_2209
   KEGG R00028, R06084

11. alpha-D-Glucose 6-phosphate phosphohydrolase (MNXR14892_i), EC 3.1.3.9
   H2O + alpha-D-glucose 6-phosphate(2-) <=> phosphate + alpha-D-glucose  (intracellular)
   Genes: Desdi_2207
   KEGG R01788

12. 1,4-(1,3;1,4)-beta-D-Glucan 4-glucanohydrolase (MNXR35779_i), EC 3.2.1.4, 3.2.1.91
   H2O + Cellulose <=> cellobiose + Cellulose  (intracellular)
   Genes: Desdi_1891 or Desdi_1892 or Desdi_1893
   KEGG R02886

Genes: Desdi_2208, Desdi_1936, Desdi_2207, Desdi_3244, Desdi_1891, Desdi_1892, Desdi_1893, Desdi_2211, Desdi_2212, Desdi_2214, Desdi_2213, Desdi_2209, Desdi_2210